One subsystem of Lreu_TD1 (Lactobacillus_reuteri_MM41A_GEM), a genome-scale metabolic model of Limosilactobacillus reuteri: 9 reactions and 23 genes.
The model file names no subsystems; reactions are grouped by the subsystem or pathway that their identifiers have in BiGG, VMH, KEGG or MetaCyc, so a group may be only a fragment of its pathway.

1. Citrate lyase, EC 4.1.3.6
   Citrate → Acetate + Oxaloacetate  (cytosol)
   Genes: (b0614_missing and N134_RS08225 and b0617_missing and N134_RS08230) or (N134_RS08220 and N134_RS08240 and N134_RS08235 and N134_RS08230 and N134_RS08225 and lp_1114_missing)

2. malate dehydrogenase, EC 1.1.1.299, 1.1.1.37
   L-Malate + Nicotinamide adenine dinucleotide ⇌ H+ + Nicotinamide adenine dinucleotide - reduced + Oxaloacetate  (cytosol)
   Genes: N134_RS07580

3. isocitrate dehydrogenase (NADP), EC 1.1.1.42
   Isocitrate + Nicotinamide adenine dinucleotide phosphate ⇌ 2-Oxoglutarate + CO2 + Nicotinamide adenine dinucleotide phosphate - reduced  (cytosol)
   Genes: N134_RS03295

4. 2-Oxogluterate dehydrogenase, EC 1.2.1.52, 1.2.4.2, 1.8.1.4, 2.3.1.61
   2-Oxoglutarate + Coenzyme A + Nicotinamide adenine dinucleotide → CO2 + Nicotinamide adenine dinucleotide - reduced + Succinyl-CoA  (cytosol)
   Genes: N134_RS03445 and b0727_missing and b0726_missing

5. fumarate reductase, EC 1.3.5.1
   Fumarate + Menaquinol 7 → Menaquinone 7 + Succinate  (cytosol)
   Genes: N134_RS08265 and N134_RS00455 and N134_RS00980 and N134_RS00460

6. Succinate dehydrogenase, EC 1.3.5.1
   Flavin adenine dinucleotide oxidized + Succinate ⇌ Flavin adenine dinucleotide reduced + Fumarate  (cytosol)
   Genes: N134_RS00460

7. Fumarate reductase
   Fumarate + Menaquinol 8 → Menaquinone 8 + Succinate  (cytosol)
   Genes: b4153_missing and b4152_missing and b4151_missing and N134_RS08265

8. Fumarate reductase, EC 1.3.99.1
   2-Demethylmenaquinol 8 + Fumarate → 2-Demethylmenaquinone 8 + Succinate  (cytosol)
   Genes: b4153_missing and b4152_missing and b4151_missing and N134_RS08265

9. Fumarase, EC 4.2.1.2
   Fumarate + H2O ⇌ L-Malate  (cytosol)
   Genes: b4122_missing or b1612_missing or N134_RS08270

Subsystem: Citric Acid Cycle